# Biosynthesis of secondary metabolites - Cohnella candida (part 2 of 2)
KEGG pathway coh01110
Organism: Cohnella candida (Prokaryotes > Bacteria > Bacilli > Cohnella)
Genes are placed on KEGG's reference pathway by orthology. The organism may not use every step.

[Further reactions]
* sn-Glycerol 1-phosphate <=> Heptaprenylglyceryl phosphate. sn-Glycerol 1-phosphate + all-trans-Heptaprenyl diphosphate <=> Heptaprenylglyceryl phosphate + Diphosphate (R12699, EC 2.5.1.-). Catalysed by heptaprenylglyceryl phosphate synthase: EAV92_16890.
* Heptaprenylglycerol <=> Diacetylheptaprenylglycerol. Heptaprenylglycerol + 2 Acetyl-CoA <=> Diacetylheptaprenylglycerol + 2 CoA (R12701, EC 2.3.1.-). Catalysed by heptaprenylglycerol acetyltransferase: EAV92_20510.
* Pyruvate <=> Phosphoenolpyruvate. ATP + Pyruvate <=> ADP + Phosphoenolpyruvate (R00200, EC 2.7.1.40). Catalysed by pyruvate kinase: pyk (EAV92_02020).
* Pyruvate <=> Acetyl-CoA. Pyruvate + CoA + NAD+ <=> Acetyl-CoA + CO2 + NADH + H+ (R00209, EC 1.2.1.104). Catalysed by pyruvate dehydrogenase E1 component subunit alpha: pdhA (EAV92_08320); pyruvate dehydrogenase E1 component subunit beta: EAV92_08315; dihydrolipoyl dehydrogenase: lpdA; pyruvate dehydrogenase E2 component (dihydrolipoyllysine-residue acetyltransferase): EAV92_08310.
* Pyruvate <=> Acetyl-CoA. 2 Reduced ferredoxin + Acetyl-CoA + CO2 + 2 H+ <=> 2 Oxidized ferredoxin + Pyruvate + CoA (R01196, EC 1.2.7.1, 1.2.7.11). Catalysed by pyruvate ferredoxin oxidoreductase alpha subunit: EAV92_08205; pyruvate ferredoxin oxidoreductase gamma subunit: EAV92_08210; 2-oxoglutarate/2-oxoacid ferredoxin oxidoreductase subunit alpha: EAV92_05415; 2-oxoglutarate/2-oxoacid ferredoxin oxidoreductase subunit beta: EAV92_05420.
* 4-Coumarate <=> 4-Hydroxystyrene. 4-Coumarate <=> 4-Hydroxystyrene + CO2 (R02952, EC 4.1.1.102). Catalysed by flavin prenyltransferase: EAV92_09170.
* Sinapyl alcohol <=> Syringyl lignin (R03919, EC 1.11.1.21). Catalysed by catalase-peroxidase: katG (EAV92_07245).
* L-Tyrosine <=> 3-(4-Hydroxyphenyl)pyruvate. L-Tyrosine + 2-Oxoglutarate <=> 3-(4-Hydroxyphenyl)pyruvate + L-Glutamate (R00734, EC 2.6.1.9). Catalysed by histidinol-phosphate aminotransferase: EAV92_08100, EAV92_09100.
* Coniferyl alcohol <=> Guaiacyl lignin (R02596, EC 1.11.1.21). Catalysed by catalase-peroxidase: katG.
* 4-Coumaryl alcohol <=> p-Hydroxyphenyl lignin (R04007, EC 1.11.1.21). Catalysed by catalase-peroxidase: katG.
* Dimethylallyl diphosphate <=> tRNA containing 6-isopentenyladenosine. Dimethylallyl diphosphate + tRNA adenine <=> Diphosphate + tRNA containing 6-isopentenyladenosine (R01122, EC 2.5.1.75). Catalysed by tRNA dimethylallyltransferase: miaA (EAV92_08545).
* Dimethylallyl diphosphate <=> 1-Hydroxy-2-methyl-2-butenyl 4-diphosphate. Dimethylallyl diphosphate + 2 Oxidized ferredoxin + H2O <=> 1-Hydroxy-2-methyl-2-butenyl 4-diphosphate + 2 Reduced ferredoxin + 2 H+ (R08210, EC 1.17.7.4). Catalysed by 4-hydroxy-3-methylbut-2-en-1-yl diphosphate reductase: EAV92_13835.
* Chorismate <=> 3-[(1-Carboxyvinyl)oxy]benzoate. Chorismate <=> 3-[(1-Carboxyvinyl)oxy]benzoate + H2O (R10666, EC 4.2.1.151). Catalysed by chorismate dehydratase: EAV92_09165.
* 3-[(1-Carboxyvinyl)oxy]benzoate <=> 6-Amino-6-deoxyfutalosine. S-Adenosyl-L-methionine + 3-[(1-Carboxyvinyl)oxy]benzoate + H2O <=> 6-Amino-6-deoxyfutalosine + L-Methionine + HCO3- (R10667, EC 2.5.1.120). Catalysed by aminodeoxyfutalosine synthase: mqnE (EAV92_01450).
* Dehypoxanthine futalosine <=> Cyclic dehypoxanthine futalosine. Dehypoxanthine futalosine + S-Adenosyl-L-methionine <=> Cyclic dehypoxanthine futalosine + 5'-Deoxyadenosine + L-Methionine (R08588, EC 1.21.98.1). Catalysed by cyclic dehypoxanthinyl futalosine synthase: mqnC (EAV92_13910).
* Cyclic dehypoxanthine futalosine <=> 1,4-Dihydroxy-6-naphthoate. Cyclic dehypoxanthine futalosine <=> 1,4-Dihydroxy-6-naphthoate + Glycerone (R08589, EC 4.1.99.29). Catalysed by 5,8-dihydroxy-2-naphthoate synthase: EAV92_18070.
* Menaquinone <=> Menaquinol. Menaquinone + H+ + NADH <=> Menaquinol + NAD+ (R02964, EC 1.6.5.2). Catalysed by NAD(P)H dehydrogenase (quinone): EAV92_18655; NAD(P)H dehydrogenase (quinone): wrbA (EAV92_06600), EAV92_21005; NAD(P)H dehydrogenase (quinone): EAV92_18385.
* Futalosine <=> Dehypoxanthine futalosine. Futalosine + H2O <=> Dehypoxanthine futalosine + Hypoxanthine (R08587, EC 3.2.2.26). Catalysed by futalosine hydrolase: EAV92_18065.
* Phylloquinol <=> Phylloquinone. Phylloquinone + NADH + H+ <=> Phylloquinol + NAD+ (R03816, EC 1.6.5.2). Catalysed by NAD(P)H dehydrogenase (quinone): EAV92_18655; NAD(P)H dehydrogenase (quinone): wrbA, EAV92_21005; NAD(P)H dehydrogenase (quinone): EAV92_18385.
* 2-Oxoglutarate <=> Succinyl-CoA. 2 Reduced ferredoxin + Succinyl-CoA + CO2 + 2 H+ <=> 2 Oxidized ferredoxin + 2-Oxoglutarate + CoA (R01197, EC 1.2.7.11, 1.2.7.3). Catalysed by 2-oxoglutarate/2-oxoacid ferredoxin oxidoreductase subunit alpha: EAV92_05415; 2-oxoglutarate/2-oxoacid ferredoxin oxidoreductase subunit beta: EAV92_05420.
* 2-Oxoglutarate <=> Succinyl-CoA. 2-Oxoglutarate + CoA + NAD+ <=> Succinyl-CoA + CO2 + NADH + H+ (R08549, EC 1.2.1.105). Catalysed by 2-oxoglutarate dehydrogenase E1 component: EAV92_00335; dihydrolipoyl dehydrogenase: lpdA; 2-oxoglutarate dehydrogenase E2 component (dihydrolipoamide succinyltransferase): odhB (EAV92_00330).
* L-Glutamate <=> 2-Oxoglutarate. 2 L-Glutamate + NADP+ <=> L-Glutamine + 2-Oxoglutarate + NADPH + H+ (R00114, EC 1.4.1.13). Catalysed by glutamate synthase (NADPH) large chain: EAV92_15475; glutamate synthase (NADPH) small chain: EAV92_08255.
* L-Glutamate <=> L-Glutamyl 5-phosphate. ATP + L-Glutamate <=> ADP + L-Glutamyl 5-phosphate (R00239, EC 2.7.2.11). Catalysed by glutamate 5-kinase: EAV92_08880.
* L-Glutamate <=> N-Acetyl-L-glutamate. Acetyl-CoA + L-Glutamate <=> CoA + N-Acetyl-L-glutamate (R00259, EC 2.3.1.1). Catalysed by amino-acid N-acetyltransferase: EAV92_03520; glutamate N-acetyltransferase / amino-acid N-acetyltransferase: argJ (EAV92_17070).
* N-Acetyl-L-glutamate <=> N-Acetyl-L-glutamate 5-phosphate. ATP + N-Acetyl-L-glutamate <=> ADP + N-Acetyl-L-glutamate 5-phosphate (R02649, EC 2.7.2.8). Catalysed by acetylglutamate kinase: argB (EAV92_17065).
* Uroporphyrinogen I <=> Coproporphyrinogen I. Uroporphyrinogen I <=> Coproporphyrinogen I + 4 CO2 (R04972, EC 4.1.1.37). Catalysed by uroporphyrinogen decarboxylase: hemE.
* Coproporphyrinogen III <=> Coproporphyrin III. Coproporphyrinogen III + 3 Oxygen <=> Coproporphyrin III + 3 Hydrogen peroxide (R04178, EC 1.3.3.15). Catalysed by protoporphyrinogen/coproporphyrinogen III oxidase: hemG.
* Heme <=> Heme O. Heme + H2O + trans,trans-Farnesyl diphosphate <=> Heme O + Diphosphate (R07411, EC 2.5.1.141). Catalysed by heme o synthase: EAV92_01355.
* Heme O <=> Heme A. Heme O + H2O + 2 Acceptor <=> Heme A + 2 Reduced acceptor (R07412, EC 1.17.99.9). Catalysed by heme a synthase: EAV92_01415.
* 3-Phospho-D-glycerate <=> 3-Phospho-D-glyceroyl phosphate. ATP + 3-Phospho-D-glycerate <=> ADP + 3-Phospho-D-glyceroyl phosphate (R01512, EC 2.7.2.3). Catalysed by phosphoglycerate kinase: EAV92_20660.
* 3-Phospho-D-glycerate <=> 3-Phosphonooxypyruvate. 3-Phospho-D-glycerate + NAD+ <=> 3-Phosphonooxypyruvate + NADH + H+ (R01513, EC 1.1.1.95). Catalysed by D-3-phosphoglycerate dehydrogenase / 2-oxoglutarate reductase: EAV92_09375, EAV92_16165.
* L-Serine <=> Pyruvate. L-Serine <=> Pyruvate + Ammonia (R00220, EC 4.3.1.19). Catalysed by threonine dehydratase: ilvA (EAV92_22525).
* L-Serine <=> O-Phospho-L-serine. O-Phospho-L-serine + H2O <=> L-Serine + Orthophosphate (R00582, EC 3.1.3.3). Catalysed by phosphoserine phosphatase: EAV92_08475.
* O-Phospho-L-serine <=> 3-Phosphonooxypyruvate. O-Phospho-L-serine + 2-Oxoglutarate <=> 3-Phosphonooxypyruvate + L-Glutamate (R04173, EC 2.6.1.52). Catalysed by phosphoserine aminotransferase: serC (EAV92_13730).
* L-Cystathionine <=> L-Homocysteine. L-Cystathionine + H2O <=> L-Homocysteine + Ammonia + Pyruvate (R01286, EC 4.4.1.13). Catalysed by cysteine-S-conjugate beta-lyase: EAV92_13920.
* L-Homocysteine <=> L-Methionine. 5-Methyltetrahydrofolate + L-Homocysteine <=> Tetrahydrofolate + L-Methionine (R00946, EC 2.1.1.13). Catalysed by 5-methyltetrahydrofolate--homocysteine methyltransferase: metH (EAV92_08465); methionine synthase / methylenetetrahydrofolate reductase (NADH): EAV92_04550.
* 2-(2'-Methylthio)ethylmalic acid <=> 3-(2'-Methylthio)ethylmalic acid (R08620, EC 4.2.1.170). Catalysed by 3-isopropylmalate/(R)-2-methylmalate dehydratase large subunit: leuC.
* 2-Oxo-5-methylthiopentanoic acid <=> Homomethionine. 2-Oxo-5-methylthiopentanoic acid + L-Amino acid <=> Homomethionine + 2-Oxo acid (R08622, EC 2.6.1.-). Catalysed by branched-chain amino acid aminotransferase: ilvE.
* L-Homocysteine <=> L-Methionine. 5-Methyltetrahydropteroyltri-L-glutamate + L-Homocysteine <=> Tetrahydropteroyltri-L-glutamate + L-Methionine (R04405, EC 2.1.1.14). Catalysed by 5-methyltetrahydropteroyltriglutamate--homocysteine methyltransferase: EAV92_18745.
* D-Glycerate <=> 2-Phospho-D-glycerate. D-Glycerate + ATP <=> 2-Phospho-D-glycerate + ADP (R08572, EC 2.7.1.165). Catalysed by glycerate 2-kinase: EAV92_05430.
* 2-Phospho-D-glycerate <=> Phosphoenolpyruvate. 2-Phospho-D-glycerate <=> Phosphoenolpyruvate + H2O (R00658, EC 4.2.1.11). Catalysed by enolase 1/2/3: EAV92_20675.
* 2-Phospho-D-glycerate <=> 3-Phospho-D-glycerate (R01518, EC 5.4.2.11, 5.4.2.12). Catalysed by 2,3-bisphosphoglycerate-independent phosphoglycerate mutase: EAV92_20670; 2,3-bisphosphoglycerate-dependent phosphoglycerate mutase: EAV92_09080.
* Ammonia <=> L-Glutamine. L-Glutamine + H2O <=> L-Glutamate + Ammonia (R00256, EC 3.5.1.2, 6.3.5.5). Catalysed by carbamoyl-phosphate synthase large subunit: EAV92_04110; carbamoyl-phosphate synthase small subunit: EAV92_04105; phosphoribosylformylglycinamidine synthase subunit PurQ / glutaminase: purQ (EAV92_24070).
* L-Proline <=> (S)-1-Pyrroline-5-carboxylate. L-Proline + NAD+ <=> (S)-1-Pyrroline-5-carboxylate + NADH + H+ (R01248, EC 1.5.1.2). Catalysed by pyrroline-5-carboxylate reductase: proC (EAV92_08890).
* L-Proline <=> (S)-1-Pyrroline-5-carboxylate. L-Proline + NADP+ <=> (S)-1-Pyrroline-5-carboxylate + NADPH + H+ (R01251, EC 1.5.1.2). Catalysed by pyrroline-5-carboxylate reductase: proC.
* L-Proline <=> (S)-1-Pyrroline-5-carboxylate. L-Proline + Quinone <=> (S)-1-Pyrroline-5-carboxylate + Hydroquinone (R01253, EC 1.5.5.2). Catalysed by proline dehydrogenase: EAV92_15845.
* ATP + Glycerol <=> ADP + sn-Glycerol 3-phosphate (R00847, EC 2.7.1.30). Catalysed by glycerol kinase: glpK (EAV92_11010), glpK (EAV92_23215).
* CDP-diacylglycerol <=> Phosphatidylserine. CDP-diacylglycerol + L-Serine <=> CMP + Phosphatidylserine (R01800, EC 2.7.8.8). Catalysed by CDP-diacylglycerol---serine O-phosphatidyltransferase: pssA (EAV92_16825).
* Phosphatidylserine <=> Phosphatidylethanolamine. Phosphatidylserine <=> Phosphatidylethanolamine + CO2 (R02055, EC 4.1.1.65). Catalysed by phosphatidylserine decarboxylase: psd (EAV92_01815).
* Phosphatidate <=> CDP-diacylglycerol. CTP + Phosphatidate <=> Diphosphate + CDP-diacylglycerol (R01799, EC 2.7.7.41). Catalysed by phosphatidate cytidylyltransferase: EAV92_05185.
* Phosphatidate <=> 1-Acyl-sn-glycerol 3-phosphate. Phosphatidate + CoA <=> 1-Acyl-sn-glycerol 3-phosphate + Acyl-CoA (R02241, EC 2.3.1.51). Catalysed by 1-acyl-sn-glycerol-3-phosphate acyltransferase: EAV92_09320.
* 1,2-Diacyl-sn-glycerol <=> Phosphatidate. ATP + 1,2-Diacyl-sn-glycerol <=> ADP + Phosphatidate (R02240, EC 2.7.1.107). Catalysed by diacylglycerol kinase (ATP): EAV92_24250.
* ADP <=> ATP. ATP + NDP <=> ADP + Nucleoside triphosphate (R00331, EC 2.7.4.6). Catalysed by nucleoside-diphosphate kinase: EAV92_09155.
* L-Ornithine <=> L-Glutamate 5-semialdehyde. L-Ornithine + 2-Oxoglutarate <=> L-Glutamate 5-semialdehyde + L-Glutamate (R00667, EC 2.6.1.13). Catalysed by ornithine--oxo-acid transaminase: EAV92_15860.
* L-Glutamate 5-semialdehyde <=> L-Glutamyl 5-phosphate. L-Glutamate 5-semialdehyde + Orthophosphate + NADP+ <=> L-Glutamyl 5-phosphate + NADPH + H+ (R03313, EC 1.2.1.41). Catalysed by glutamate-5-semialdehyde dehydrogenase: EAV92_08885.
* N-Acetyl-L-glutamate 5-semialdehyde <=> N-Acetyl-L-glutamate 5-phosphate. N-Acetyl-L-glutamate 5-semialdehyde + Orthophosphate + NADP+ <=> N-Acetyl-L-glutamate 5-phosphate + NADPH + H+ (R03443, EC 1.2.1.38). Catalysed by N-acetyl-gamma-glutamyl-phosphate reductase: EAV92_17075.
* S-Adenosylmethioninamine + Putrescine <=> Spermidine. S-Adenosylmethioninamine + Putrescine <=> 5'-Methylthioadenosine + Spermidine (R01920, EC 2.5.1.16). Catalysed by spermidine synthase: EAV92_20275.
* sn-Glycerol 3-phosphate <=> Glycerone phosphate. sn-Glycerol 3-phosphate + NAD+ <=> Glycerone phosphate + NADH + H+ (R00842, EC 1.1.1.94). Catalysed by glycerol-3-phosphate dehydrogenase (NAD(P)+): EAV92_09280.
* sn-Glycerol 3-phosphate <=> Glycerone phosphate. sn-Glycerol 3-phosphate + NADP+ <=> Glycerone phosphate + NADPH + H+ (R00844, EC 1.1.1.94). Catalysed by glycerol-3-phosphate dehydrogenase (NAD(P)+): EAV92_09280.
* sn-Glycerol 3-phosphate <=> Glycerone phosphate. sn-Glycerol 3-phosphate + FAD <=> Glycerone phosphate + FADH2 (R00848, EC 1.1.5.3). Catalysed by glycerol-3-phosphate dehydrogenase: EAV92_23220.
* sn-Glycerol 3-phosphate <=> 1-Acyl-sn-glycerol 3-phosphate. Acyl phosphate + sn-Glycerol 3-phosphate <=> 1-Acyl-sn-glycerol 3-phosphate + Orthophosphate (R12241, EC 2.3.1.275). Catalysed by acyl phosphate:glycerol-3-phosphate acyltransferase: plsY (EAV92_09285), EAV92_21930.
* D-Ribulose 5-phosphate <=> D-Xylulose 5-phosphate (R01529, EC 5.1.3.1). Catalysed by ribulose-phosphate 3-epimerase: EAV92_04615.
* 2-Polyprenyl-6-methoxy-1,4-benzoquinone <=> 2-Polyprenyl-3-methyl-6-methoxy-1,4-benzoquinone. 2-Polyprenyl-6-methoxy-1,4-benzoquinone + S-Adenosyl-L-methionine <=> 2-Polyprenyl-3-methyl-6-methoxy-1,4-benzoquinone + S-Adenosyl-L-homocysteine (R08774). Catalysed by demethylmenaquinone methyltransferase / 2-methoxy-6-polyprenyl-1,4-benzoquinol methylase: EAV92_09180.
* D-Fructose 6-phosphate <=> D-Fructose 1,6-bisphosphate. ATP + D-Fructose 6-phosphate <=> ADP + D-Fructose 1,6-bisphosphate (R00756, EC 2.7.1.11). Catalysed by 6-phosphofructokinase 1: pfkA (EAV92_11590).
* D-Fructose 1,6-bisphosphate <=> Glycerone phosphate + D-Glyceraldehyde 3-phosphate (R01068, EC 4.1.2.13). Catalysed by fructose-bisphosphate aldolase, class I: EAV92_18885; fructose-bisphosphate aldolase, class II: EAV92_06175, fba (EAV92_20360).
* D-Glyceraldehyde 3-phosphate <=> Glycerone phosphate (R01015, EC 5.3.1.1). Catalysed by triosephosphate isomerase (TIM): EAV92_20665.
* D-Glyceraldehyde 3-phosphate <=> 3-Phospho-D-glyceroyl phosphate. D-Glyceraldehyde 3-phosphate + Orthophosphate + NAD+ <=> 3-Phospho-D-glyceroyl phosphate + NADH + H+ (R01061, EC 1.2.1.12). Catalysed by glyceraldehyde 3-phosphate dehydrogenase (phosphorylating): gap (EAV92_20655).
* D-Glyceraldehyde 3-phosphate + D-Fructose 6-phosphate <=> D-Erythrose 4-phosphate + D-Xylulose 5-phosphate. D-Fructose 6-phosphate + D-Glyceraldehyde 3-phosphate <=> D-Erythrose 4-phosphate + D-Xylulose 5-phosphate (R01067, EC 2.2.1.1). Catalysed by transketolase: EAV92_11015, EAV92_11020, tkt (EAV92_14425), tkt (EAV92_14615).
* D-Glyceraldehyde 3-phosphate + Sedoheptulose 7-phosphate <=> D-Xylulose 5-phosphate + D-Ribose 5-phosphate. Sedoheptulose 7-phosphate + D-Glyceraldehyde 3-phosphate <=> D-Ribose 5-phosphate + D-Xylulose 5-phosphate (R01641, EC 2.2.1.1). Catalysed by transketolase: EAV92_11015, EAV92_11020, tkt.
* D-Ribose 5-phosphate <=> 5-Phospho-alpha-D-ribose 1-diphosphate. ATP + D-Ribose 5-phosphate <=> AMP + 5-Phospho-alpha-D-ribose 1-diphosphate (R01049, EC 2.7.6.1). Catalysed by ribose-phosphate pyrophosphokinase: EAV92_19755, EAV92_20565, prs (EAV92_22590).
* D-Ribose 5-phosphate <=> D-Ribulose 5-phosphate (R01056, EC 5.3.1.6). Catalysed by ribose 5-phosphate isomerase A: rpiA (EAV92_06640); ribose 5-phosphate isomerase B: rpiB (EAV92_17670), rpiB (EAV92_18950).
* D-Glyceraldehyde 3-phosphate + Sedoheptulose 7-phosphate <=> D-Erythrose 4-phosphate + D-Fructose 6-phosphate. Sedoheptulose 7-phosphate + D-Glyceraldehyde 3-phosphate <=> D-Erythrose 4-phosphate + D-Fructose 6-phosphate (R08575, EC 2.2.1.2). Catalysed by transaldolase: fsa (EAV92_10100), fsa (EAV92_14610).
* D-Fructose 6-phosphate <=> D-Fructose 1,6-bisphosphate. D-Fructose 1,6-bisphosphate + H2O <=> D-Fructose 6-phosphate + Orthophosphate (R00762, EC 3.1.3.11). Catalysed by fructose-1,6-bisphosphatase II: glpX (EAV92_10105).
* L-2-Aminoadipate <=> 2-Oxoadipate. L-2-Aminoadipate + 2-Oxoglutarate <=> 2-Oxoadipate + L-Glutamate (R01939, EC 2.6.1.39). Catalysed by 2-aminoadipate transaminase: EAV92_13715, EAV92_14200.
* 2-Oxoadipate <=> Glutaryl-CoA. 2-Oxoadipate + CoA + NAD+ <=> Glutaryl-CoA + CO2 + NADH + H+ (R01933, EC 1.2.1.-). Catalysed by dihydrolipoyl dehydrogenase: lpdA; 2-oxoglutarate dehydrogenase E2 component (dihydrolipoamide succinyltransferase): odhB.
* Deacetylcephalosporin C <=> Cephalosporin C. Cephalosporin C + H2O <=> Deacetylcephalosporin C + Acetate (R03062, EC 3.1.1.41). Catalysed by cephalosporin-C deacetylase: EAV92_10270, EAV92_14320.
* Indole <=> L-Tryptophan. L-Serine + Indole <=> L-Tryptophan + H2O (R00674, EC 4.2.1.20). Catalysed by tryptophan synthase alpha chain: EAV92_09105; tryptophan synthase beta chain: trpB.
* S-Adenosyl-L-methionine <=> S-Adenosylmethioninamine. S-Adenosyl-L-methionine + H+ <=> S-Adenosylmethioninamine + CO2 (R00178, EC 4.1.1.50). Catalysed by S-adenosylmethionine decarboxylase: speD (EAV92_00235), EAV92_12000.
* meso-2,6-Diaminoheptanedioate <=> L-2-Amino-6-oxoheptanedioate. meso-2,6-Diaminoheptanedioate + NADP+ + H2O <=> L-2-Amino-6-oxoheptanedioate + Ammonia + NADPH + H+ (R02755, EC 1.4.1.16). Catalysed by diaminopimelate dehydrogenase: EAV92_07185.
* L-Arginine <=> Urea + L-Ornithine. L-Arginine + H2O <=> L-Ornithine + Urea (R00551, EC 3.5.3.1). Catalysed by arginase: EAV92_15850, rocF (EAV92_15865).
* L-Arginine <=> Agmatine. L-Arginine <=> Agmatine + CO2 (R00566, EC 4.1.1.19). Catalysed by arginine decarboxylase: EAV92_04260.
* Agmatine <=> N-Carbamoylputrescine. Agmatine + H2O <=> N-Carbamoylputrescine + Ammonia (R01416, EC 3.5.3.12). Catalysed by agmatine deiminase: EAV92_21195.
* Prephenate <=> 3-(4-Hydroxyphenyl)pyruvate. Prephenate + NAD+ <=> 3-(4-Hydroxyphenyl)pyruvate + CO2 + NADH + H+ (R01728, EC 1.3.1.12). Catalysed by prephenate dehydrogenase: EAV92_09095.
* Isocitrate <=> Oxalosuccinate. Isocitrate + NADP+ <=> Oxalosuccinate + NADPH + H+ (R01899, EC 1.1.1.42). Catalysed by isocitrate dehydrogenase: EAV92_02050.
* Oxalosuccinate <=> 2-Oxoglutarate. Oxalosuccinate <=> 2-Oxoglutarate + CO2 (R00268, EC 1.1.1.42). Catalysed by isocitrate dehydrogenase: EAV92_02050.
* (S)-Malate <=> Oxaloacetate. (S)-Malate + Quinone <=> Oxaloacetate + Hydroquinone (R00361, EC 1.1.5.4). Catalysed by malate dehydrogenase (quinone): EAV92_18565.
* (S)-Malate <=> Fumarate. (S)-Malate <=> Fumarate + H2O (R01082, EC 4.2.1.2). Catalysed by fumarate hydratase, class I: EAV92_02095; fumarate hydratase, class II: fumC (EAV92_07945).
* D-Glucose 1-phosphate <=> alpha-D-Glucose 6-phosphate (R00959, EC 5.4.2.2). Catalysed by phosphoglucomutase: EAV92_17405.
* alpha-D-Glucose 6-phosphate <=> beta-D-Glucose 6-phosphate (R02739, EC 5.3.1.9). Catalysed by glucose-6-phosphate isomerase: EAV92_14400.
* beta-D-Glucose 6-phosphate <=> D-Glucono-1,5-lactone 6-phosphate. beta-D-Glucose 6-phosphate + NADP+ <=> D-Glucono-1,5-lactone 6-phosphate + NADPH + H+ (R02736, EC 1.1.1.363, 1.1.1.49). Catalysed by glucose-6-phosphate 1-dehydrogenase: EAV92_01100, EAV92_14620.
* D-Glucono-1,5-lactone 6-phosphate <=> 6-Phospho-D-gluconate. D-Glucono-1,5-lactone 6-phosphate + H2O <=> 6-Phospho-D-gluconate (R02035, EC 3.1.1.31). Catalysed by 6-phosphogluconolactonase: EAV92_19820.
* 6-Phospho-D-gluconate <=> D-Ribulose 5-phosphate. 6-Phospho-D-gluconate + NADP+ <=> D-Ribulose 5-phosphate + CO2 + NADPH + H+ (R01528, EC 1.1.1.44). Catalysed by 6-phosphogluconate dehydrogenase: gndA (EAV92_04295).
* 6-Phospho-D-gluconate <=> D-Ribulose 5-phosphate. 6-Phospho-D-gluconate + NAD+ <=> D-Ribulose 5-phosphate + CO2 + NADH + H+ (R10221, EC 1.1.1.343). Catalysed by 6-phosphogluconate dehydrogenase: gndA.
* beta-D-Glucose 6-phosphate <=> D-Glucono-1,5-lactone 6-phosphate. beta-D-Glucose 6-phosphate + NAD+ <=> D-Glucono-1,5-lactone 6-phosphate + NADH + H+ (R10907, EC 1.1.1.363). Catalysed by glucose-6-phosphate 1-dehydrogenase: EAV92_01100, EAV92_14620.
* alpha-D-Glucose 6-phosphate <=> beta-D-Fructose 6-phosphate (R02740, EC 5.3.1.9). Catalysed by glucose-6-phosphate isomerase: EAV92_14400.
* alpha-D-Glucose 6-phosphate <=> D-Fructose 6-phosphate (R13199, EC 5.3.1.9). Catalysed by glucose-6-phosphate isomerase: EAV92_14400.
* D-Glucose 1-phosphate <=> D-Glucose 6-phosphate (R08639, EC 5.4.2.2). Catalysed by phosphoglucomutase: EAV92_17405.
* D-Glucose 6-phosphate <=> D-Glucose. ATP + D-Glucose <=> ADP + D-Glucose 6-phosphate (R00299, EC 2.7.1.2). Catalysed by glucokinase: EAV92_06210, EAV92_10355, EAV92_20590, EAV92_23590.
* D-Gluconic acid <=> 6-Phospho-D-gluconate. ATP + D-Gluconic acid <=> ADP + 6-Phospho-D-gluconate (R01737, EC 2.7.1.12). Catalysed by gluconokinase: gntK (EAV92_13105).
* D-Glucose 6-phosphate <=> D-Fructose 6-phosphate (R00771, EC 5.3.1.9). Catalysed by glucose-6-phosphate isomerase: EAV92_14400.
* 1D-myo-Inositol 3-phosphate <=> myo-Inositol. 1D-myo-Inositol 3-phosphate + H2O <=> myo-Inositol + Orthophosphate (R01187, EC 3.1.3.25). Catalysed by myo-inositol-1(or 4)-monophosphatase: EAV92_23935.
* Starch <=> Maltose + Dextrin. Starch <=> Dextrin + Maltose (R02112, EC 3.2.1.1, 3.2.1.133). Catalysed by alpha-amylase: EAV92_12310; cyclomaltodextrinase / maltogenic alpha-amylase / neopullulanase: EAV92_12305.
* Maltodextrin <=> Maltose. Maltodextrin + H2O <=> Maltose (R11262, EC 3.2.1.1, 3.2.1.133). Catalysed by alpha-amylase: EAV92_12310; cyclomaltodextrinase / maltogenic alpha-amylase / neopullulanase: EAV92_12305.
* L-Homoserine <=> O-Succinyl-L-homoserine. Succinyl-CoA + L-Homoserine <=> CoA + O-Succinyl-L-homoserine (R01777, EC 2.3.1.46). Catalysed by homoserine O-succinyltransferase/O-acetyltransferase: metA (EAV92_13930).
* O-Succinyl-L-homoserine <=> Succinate + L-Cystathionine. O-Succinyl-L-homoserine + L-Cysteine <=> L-Cystathionine + Succinate (R03260, EC 2.5.1.48). Catalysed by cystathionine gamma-synthase: EAV92_13925.
* Succinate <=> Succinyl-CoA. ATP + Succinate + CoA <=> ADP + Orthophosphate + Succinyl-CoA (R00405, EC 6.2.1.5). Catalysed by succinyl-CoA synthetase alpha subunit: sucD (EAV92_04935); succinyl-CoA synthetase beta subunit: EAV92_04930.
* Succinate <=> Fumarate. Quinone + Succinate <=> Hydroquinone + Fumarate (R02164, EC 1.3.5.1). Catalysed by succinate dehydrogenase flavoprotein subunit: sdhA (EAV92_01650); succinate dehydrogenase iron-sulfur subunit: sdhB (EAV92_01655); succinate dehydrogenase cytochrome b subunit: EAV92_01645.
* L-Threonine <=> 2-Oxobutanoate. L-Threonine <=> 2-Oxobutanoate + Ammonia (R00996, EC 4.3.1.19). Catalysed by threonine dehydratase: ilvA.
* Fe-coproporphyrin III <=> Coproporphyrin III. Fe-coproporphyrin III + 2 H+ <=> Coproporphyrin III + Fe2+ (R11329, EC 4.99.1.9). Catalysed by protoporphyrin/coproporphyrin ferrochelatase: EAV92_03090.
* Aminofructose 6-phosphate <=> Iminoerythrose 4-phosphate. Aminofructose 6-phosphate + D-Ribose 5-phosphate <=> Iminoerythrose 4-phosphate + Sedoheptulose 7-phosphate (R06590, EC 2.2.1.1). Catalysed by transketolase: EAV92_11015, EAV92_11020, tkt.
* AMP <=> ADP. ATP + AMP <=> 2 ADP (R00127, EC 2.7.4.3). Catalysed by adenylate kinase: EAV92_16540.
* IMP <=> 1-(5'-Phosphoribosyl)-5-formamido-4-imidazolecarboxamide. IMP + H2O <=> 1-(5'-Phosphoribosyl)-5-formamido-4-imidazolecarboxamide (R01127, EC 3.5.4.10). Catalysed by phosphoribosylaminoimidazolecarboxamide formyltransferase / IMP cyclohydrolase: EAV92_24095; IMP cyclohydrolase: EAV92_24100.
* IMP <=> Xanthosine 5'-phosphate. IMP + NAD+ + H2O <=> Xanthosine 5'-phosphate + NADH + H+ (R01130, EC 1.1.1.205). Catalysed by IMP dehydrogenase: guaB (EAV92_20010).
* Xanthosine 5'-phosphate <=> Xanthine. Xanthosine 5'-phosphate + Diphosphate <=> Xanthine + 5-Phospho-alpha-D-ribose 1-diphosphate (R02142, EC 2.4.2.22, 2.4.2.8). Catalysed by hypoxanthine phosphoribosyltransferase: hpt (EAV92_19890); xanthine phosphoribosyltransferase: EAV92_11325, EAV92_22160.
* Xanthosine <=> Xanthine. Xanthosine + Orthophosphate <=> Xanthine + alpha-D-Ribose 1-phosphate (R02297, EC 2.4.2.1). Catalysed by purine-nucleoside phosphorylase: EAV92_09530, EAV92_11565; purine/pyrimidine-nucleoside phosphorylase: EAV92_14420.
* Sulfate <=> Adenylyl sulfate. ATP + Sulfate <=> Diphosphate + Adenylyl sulfate (R00529, EC 2.7.7.4). Catalysed by sulfate adenylyltransferase: sat (EAV92_16475).
* L-Asparagine <=> L-Aspartate. ATP + L-Aspartate + L-Glutamine + H2O <=> AMP + Diphosphate + L-Asparagine + L-Glutamate (R00578, EC 6.3.5.4). Catalysed by asparagine synthase (glutamine-hydrolysing): asnB (EAV92_12110).
* N-Acetylornithine <=> L-Ornithine. N-Acetylornithine + H2O <=> Acetate + L-Ornithine (R00669, EC 3.5.1.16). Catalysed by acetylornithine deacetylase: EAV92_13065.
* Ethanol <=> Acetaldehyde. Ethanol + NADP+ <=> Acetaldehyde + NADPH + H+ (R00746, EC 1.1.1.2). Catalysed by alcohol dehydrogenase (NADP+): EAV92_06030.
* Ethanol <=> Acetaldehyde. Ethanol + NAD+ <=> Acetaldehyde + NADH + H+ (R00754, EC 1.1.1.1). Catalysed by S-(hydroxymethyl)glutathione dehydrogenase / alcohol dehydrogenase: EAV92_06490; acetaldehyde dehydrogenase / alcohol dehydrogenase: EAV92_06855.
* 5-Phosphoribosylamine <=> 5-Phospho-alpha-D-ribose 1-diphosphate. 5-Phosphoribosylamine + Diphosphate + L-Glutamate <=> L-Glutamine + 5-Phospho-alpha-D-ribose 1-diphosphate + H2O (R01072, EC 2.4.2.14). Catalysed by amidophosphoribosyltransferase: EAV92_24080.
* L-Leucine <=> 4-Methyl-2-oxopentanoate. L-Leucine + 2-Oxoglutarate <=> 4-Methyl-2-oxopentanoate + L-Glutamate (R01090, EC 2.6.1.42). Catalysed by branched-chain amino acid aminotransferase: ilvE.
* beta-D-Glucose <=> beta-D-Glucose 6-phosphate. ATP + beta-D-Glucose <=> ADP + beta-D-Glucose 6-phosphate (R01600, EC 2.7.1.2). Catalysed by glucokinase: EAV92_06210, EAV92_10355, EAV92_20590, EAV92_23590.
* Apo-[acyl-carrier protein] <=> Acyl-carrier protein. CoA + Apo-[acyl-carrier protein] <=> Adenosine 3',5'-bisphosphate + Acyl-carrier protein (R01625, EC 2.7.8.7). Catalysed by holo-[acyl-carrier protein] synthase: acpS (EAV92_23755).
* alpha-D-Glucose <=> alpha-D-Glucose 6-phosphate. ATP + alpha-D-Glucose <=> ADP + alpha-D-Glucose 6-phosphate (R01786, EC 2.7.1.2). Catalysed by glucokinase: EAV92_06210, EAV92_10355, EAV92_20590, EAV92_23590.
* N-Acetylornithine <=> N-Acetyl-L-glutamate 5-semialdehyde. N-Acetylornithine + 2-Oxoglutarate <=> N-Acetyl-L-glutamate 5-semialdehyde + L-Glutamate (R02283, EC 2.6.1.11). Catalysed by acetylornithine/N-succinyldiaminopimelate aminotransferase: EAV92_17060.
* Prunasin <=> Mandelonitrile. Prunasin + H2O <=> Mandelonitrile + D-Glucose (R02558, EC 3.2.1.21). Catalysed by beta-glucosidase: EAV92_11050, EAV92_11080, EAV92_13095, EAV92_14670, EAV92_14680, bglX; beta-glucosidase: EAV92_02510, EAV92_02515, EAV92_14335, EAV92_21550.
* (R,R)-Butane-2,3-diol <=> (R)-Acetoin. (R,R)-Butane-2,3-diol + NAD+ <=> (R)-Acetoin + NADH + H+ (R02946, EC 1.1.1.4). Catalysed by (R,R)-butanediol dehydrogenase / meso-butanediol dehydrogenase / diacetyl reductase: EAV92_01700.
* Prunasin <=> Amygdalin. Prunasin + D-Glucose <=> Amygdalin + H2O (R02985, EC 3.2.1.21). Catalysed by beta-glucosidase: EAV92_11050, EAV92_11080, EAV92_13095, EAV92_14670, EAV92_14680, bglX; beta-glucosidase: EAV92_02510, EAV92_02515, EAV92_14335, EAV92_21550.
* Links (S)-2-Methylbutanoyl-CoA and CoA. (S)-2-Methylbutanoyl-CoA + Enzyme N6-(dihydrolipoyl)lysine <=> CoA + [Dihydrolipoyllysine-residue (2-methylpropanoyl)transferase] S-(2-methylbutanoyl)dihydrolipoyllysine (R03174, EC 2.3.1.168). Catalysed by 2-oxoisovalerate dehydrogenase E2 component (dihydrolipoyl transacylase): EAV92_09645.
* 5-Phosphoribosylamine <=> 5'-Phosphoribosylglycinamide. ATP + 5-Phosphoribosylamine + Glycine <=> ADP + Orthophosphate + 5'-Phosphoribosylglycinamide (R04144, EC 6.3.4.13). Catalysed by phosphoribosylamine---glycine ligase: purD (EAV92_24105).
* 5'-Phosphoribosylglycinamide <=> 5'-Phosphoribosyl-N-formylglycinamide. 10-Formyltetrahydrofolate + 5'-Phosphoribosylglycinamide <=> Tetrahydrofolate + 5'-Phosphoribosyl-N-formylglycinamide (R04325, EC 2.1.2.2). Catalysed by phosphoribosylglycinamide formyltransferase 1: EAV92_24090.
* 5'-Phosphoribosyl-N-formylglycinamide <=> 2-(Formamido)-N1-(5'-phosphoribosyl)acetamidine. ATP + 5'-Phosphoribosyl-N-formylglycinamide + L-Glutamine + H2O <=> ADP + Orthophosphate + 2-(Formamido)-N1-(5'-phosphoribosyl)acetamidine + L-Glutamate (R04463, EC 6.3.5.3). Catalysed by phosphoribosylformylglycinamidine synthase subunit PurS: purS (EAV92_24065); phosphoribosylformylglycinamidine synthase subunit PurQ / glutaminase: purQ; phosphoribosylformylglycinamidine synthase subunit PurL: purL (EAV92_24075).
* 2-(Formamido)-N1-(5'-phosphoribosyl)acetamidine <=> Aminoimidazole ribotide. ATP + 2-(Formamido)-N1-(5'-phosphoribosyl)acetamidine <=> ADP + Orthophosphate + Aminoimidazole ribotide (R04208, EC 6.3.3.1). Catalysed by phosphoribosylformylglycinamidine cyclo-ligase: EAV92_24085.
* Aminoimidazole ribotide <=> 5-Carboxyamino-1-(5-phospho-D-ribosyl)imidazole. ATP + Aminoimidazole ribotide + HCO3- <=> ADP + Orthophosphate + 5-Carboxyamino-1-(5-phospho-D-ribosyl)imidazole (R07404, EC 6.3.4.18). Catalysed by 5-(carboxyamino)imidazole ribonucleotide synthase: purK (EAV92_24050).
* 5-Carboxyamino-1-(5-phospho-D-ribosyl)imidazole <=> 1-(5-Phospho-D-ribosyl)-5-amino-4-imidazolecarboxylate (R07405, EC 5.4.99.18). Catalysed by 5-(carboxyamino)imidazole ribonucleotide mutase: purE (EAV92_24045).
* 1-(5-Phospho-D-ribosyl)-5-amino-4-imidazolecarboxylate <=> 1-(5'-Phosphoribosyl)-5-amino-4-(N-succinocarboxamide)-imidazole. ATP + 1-(5-Phospho-D-ribosyl)-5-amino-4-imidazolecarboxylate + L-Aspartate <=> ADP + Orthophosphate + 1-(5'-Phosphoribosyl)-5-amino-4-(N-succinocarboxamide)-imidazole (R04591, EC 6.3.2.6). Catalysed by phosphoribosylaminoimidazole-succinocarboxamide synthase: EAV92_24060.
* 1-(5'-Phosphoribosyl)-5-amino-4-(N-succinocarboxamide)-imidazole <=> 1-(5'-Phosphoribosyl)-5-amino-4-imidazolecarboxamide. 1-(5'-Phosphoribosyl)-5-amino-4-(N-succinocarboxamide)-imidazole <=> Fumarate + 1-(5'-Phosphoribosyl)-5-amino-4-imidazolecarboxamide (R04559, EC 4.3.2.2). Catalysed by adenylosuccinate lyase: purB (EAV92_24055).
* 1-(5'-Phosphoribosyl)-5-amino-4-imidazolecarboxamide <=> 1-(5'-Phosphoribosyl)-5-formamido-4-imidazolecarboxamide. 10-Formyltetrahydrofolate + 1-(5'-Phosphoribosyl)-5-amino-4-imidazolecarboxamide <=> Tetrahydrofolate + 1-(5'-Phosphoribosyl)-5-formamido-4-imidazolecarboxamide (R04560, EC 2.1.2.3). Catalysed by phosphoribosylaminoimidazolecarboxamide formyltransferase / IMP cyclohydrolase: EAV92_24095.
* 5'-Phosphoribosylglycinamide <=> 5'-Phosphoribosyl-N-formylglycinamide. Formate + ATP + 5'-Phosphoribosylglycinamide <=> ADP + Orthophosphate + 5'-Phosphoribosyl-N-formylglycinamide (R06974, EC 6.3.1.21). Catalysed by phosphoribosylglycinamide formyltransferase 2: purT (EAV92_04530).
* 2-Octaprenyl-6-methoxy-1,4-benzoquinone <=> 2-Octaprenyl-3-methyl-6-methoxy-1,4-benzoquinone. 2-Octaprenyl-6-methoxy-1,4-benzoquinone + S-Adenosyl-L-methionine <=> 2-Octaprenyl-3-methyl-6-methoxy-1,4-benzoquinone + S-Adenosyl-L-homocysteine (R04990). Catalysed by demethylmenaquinone methyltransferase / 2-methoxy-6-polyprenyl-1,4-benzoquinol methylase: EAV92_09180.
* Ethanol <=> Acetaldehyde. Ethanol + 2 Ferricytochrome c <=> 2 Ferrocytochrome c + Acetaldehyde + 2 H+ (R05198, EC 1.1.2.8). Catalysed by alcohol dehydrogenase (cytochrome c): EAV92_02160.
* meso-2,3-Butanediol <=> (S)-Acetoin. meso-2,3-Butanediol + NAD+ <=> (S)-Acetoin + NADH + H+ (R10504, EC 1.1.1.-). Catalysed by (R,R)-butanediol dehydrogenase / meso-butanediol dehydrogenase / diacetyl reductase: EAV92_01700.
* UDP-glucose <=> D-Glucose 1-phosphate. UTP + D-Glucose 1-phosphate <=> Diphosphate + UDP-glucose (R00289, EC 2.7.7.9). Catalysed by UTP--glucose-1-phosphate uridylyltransferase: galU (EAV92_01865), galU (EAV92_15365), galU (EAV92_16900).
* UDP-glucose <=> Amylose. UDP-glucose + Amylose <=> UDP + Amylose (R00292, EC 2.4.1.11). Catalysed by glycogen synthase: EAV92_06385.
* D-Fructose <=> D-Fructose 6-phosphate. ATP + D-Fructose <=> ADP + D-Fructose 6-phosphate (R00760, EC 2.7.1.4). Catalysed by fructokinase: EAV92_14755, EAV92_15945, EAV92_22895, EAV92_23330.
* Sucrose <=> D-Fructose. Sucrose + H2O <=> D-Fructose + D-Glucose (R00801, EC 3.2.1.20, 3.2.1.26). Catalysed by alpha-glucosidase: EAV92_13545, EAV92_15950; beta-fructofuranosidase: EAV92_14770, EAV92_15955, EAV92_22905, EAV92_23310.
* (S)-3-Methyl-2-oxopentanoic acid + Enzyme N6-(lipoyl)lysine <=> [Dihydrolipoyllysine-residue (2-methylpropanoyl)transferase] S-(2-methylbutanoyl)dihydrolipoyllysine + CO2 (R04225, EC 1.2.4.4). Catalysed by 2-oxoisovalerate dehydrogenase E1 component subunit alpha: EAV92_09655; 2-oxoisovalerate dehydrogenase E1 component subunit beta: EAV92_09650.
* Enzyme N6-(dihydrolipoyl)lysine + NAD+ <=> Enzyme N6-(lipoyl)lysine + NADH + H+ (R07618, EC 1.8.1.4). Catalysed by dihydrolipoyl dehydrogenase: lpdA.

[Other genes on the map]
* plsX (EAV92_04805): phosphate acyltransferase PlsX [K03621; EC 2.3.1.274]
* aguB (EAV92_21190): N-carbamoylputrescine amidase [K12251; EC 3.5.1.53]

[Modules complete in this genome]
* Lysine biosynthesis, DAP aminotransferase pathway, aspartate => lysine (M00527)
* Valine/isoleucine biosynthesis, pyruvate => valine / 2-oxobutanoate => isoleucine (M00019)
* Cysteine biosynthesis, serine => cysteine (M00021)
* Shikimate pathway, phosphoenolpyruvate + erythrose-4P => chorismate (M00022)
* Riboflavin biosynthesis, plants and bacteria, GTP => riboflavin/FMN/FAD (M00125)
* C10-C20 isoprenoid biosynthesis, bacteria (M00364)
* Histidine biosynthesis, PRPP => histidine (M00026)
* Pantothenate biosynthesis, valine/L-aspartate => pantothenate (M00119)
* Threonine biosynthesis, aspartate => homoserine => threonine (M00018)
* C5 isoprenoid biosynthesis, non-mevalonate pathway (M00096)
* Leucine biosynthesis, 2-oxoisovalerate => 2-oxoisocaproate (M00432)
* dTDP-L-Rha biosynthesis, Glc-1P => dTDP-L-Rha (M00793)

[Related pathways]
* Glycolysis / Gluconeogenesis; Citrate cycle (TCA cycle); Pentose phosphate pathway; Ascorbate and aldarate metabolism; Ubiquinone and other terpenoid-quinone biosynthesis; Arginine biosynthesis; Purine metabolism; Alanine, aspartate and glutamate metabolism; Glycine, serine and threonine metabolism; Monobactam biosynthesis; Cysteine and methionine metabolism; Valine, leucine and isoleucine degradation; Valine, leucine and isoleucine biosynthesis; Lysine biosynthesis; Carbapenem biosynthesis; Histidine metabolism; Tryptophan metabolism; Phenylalanine, tyrosine and tryptophan biosynthesis; Novobiocin biosynthesis; Phenazine biosynthesis; Cyanoamino acid metabolism; Starch and sucrose metabolism; Streptomycin biosynthesis; Polyketide sugar unit biosynthesis; Acarbose and validamycin biosynthesis; Glycerophospholipid metabolism; alpha-Linolenic acid metabolism; Glyoxylate and dicarboxylate metabolism; Butanoate metabolism; Riboflavin metabolism; Pantothenate and CoA biosynthesis; Porphyrin metabolism; Terpenoid backbone biosynthesis; Biosynthesis of various antibiotics; Biosynthesis of various plant secondary metabolites
